A KEGG organism pathway
Organism: Actinomadura sp. WMMB 499 (Prokaryotes > Bacteria > Actinomycetota > Actinomadura)
The steps and any description are KEGG's general ones. This genome's genes are matched to them by orthology.

## Reaction sequence 1 (genes listed for only part of it)
Step 1: CO2 + D-Ribulose 1,5-bisphosphate => 3-Phospho-D-glycerate. D-Ribulose 1,5-bisphosphate + CO2 + H2O <=> 2 3-Phospho-D-glycerate (R00024, EC 4.1.1.39). Catalysed by ribulose-bisphosphate carboxylase large chain: F7P10_06970; ribulose-bisphosphate carboxylase small chain: F7P10_06965.
Step 2: 3-Phospho-D-glycerate <=> 3-Phospho-D-glyceroyl phosphate. ATP + 3-Phospho-D-glycerate <=> ADP + 3-Phospho-D-glyceroyl phosphate (R01512, EC 2.7.2.3). Catalysed by phosphoglycerate kinase: F7P10_01455.
Step 3: 3-Phospho-D-glyceroyl phosphate <=> D-Glyceraldehyde 3-phosphate. D-Glyceraldehyde 3-phosphate + Orthophosphate + NAD+ <=> 3-Phospho-D-glyceroyl phosphate + NADH + H+ (R01061, EC 1.2.1.12). Catalysed by glyceraldehyde 3-phosphate dehydrogenase (phosphorylating): gap (F7P10_01460).
Step 4: D-Glyceraldehyde 3-phosphate <=> Glycerone phosphate (R01015, EC 5.3.1.1). Catalysed by triosephosphate isomerase (TIM): F7P10_01450, F7P10_39065.
Step 5: D-Glyceraldehyde 3-phosphate + Glycerone phosphate <=> D-Fructose 1,6-bisphosphate. D-Fructose 1,6-bisphosphate <=> Glycerone phosphate + D-Glyceraldehyde 3-phosphate (R01068, EC 4.1.2.13). Catalysed by fructose-bisphosphate aldolase, class II: fbaA (F7P10_22490).
Step 6: D-Fructose 1,6-bisphosphate => D-Fructose 6-phosphate. D-Fructose 1,6-bisphosphate + H2O <=> D-Fructose 6-phosphate + Orthophosphate (R00762, EC 3.1.3.11). Catalysed by fructose-1,6-bisphosphatase II: glpX (F7P10_30610).
Step 7: D-Fructose 6-phosphate + D-Glyceraldehyde 3-phosphate <=> D-Erythrose 4-phosphate + D-Xylulose 5-phosphate (R01067, EC 2.2.1.1). Catalysed by transketolase: F7P10_01200.
Step 8: D-Erythrose 4-phosphate + Glycerone phosphate => Sedoheptulose 1,7-bisphosphate. Sedoheptulose 1,7-bisphosphate <=> Glycerone phosphate + D-Erythrose 4-phosphate (R01829, EC 4.1.2.13). Catalysed by fructose-bisphosphate aldolase, class II: fbaA.
Step 9: From the product of step 7: D-Erythrose 4-phosphate + D-Fructose 6-phosphate <=> Sedoheptulose 7-phosphate + D-Glyceraldehyde 3-phosphate. Sedoheptulose 7-phosphate + D-Glyceraldehyde 3-phosphate <=> D-Erythrose 4-phosphate + D-Fructose 6-phosphate (R08575, EC 2.2.1.2). Catalysed by transaldolase: tal (F7P10_01205).
Step 10: From the product of step 8: Sedoheptulose 1,7-bisphosphate => Sedoheptulose 7-phosphate. Reaction R01845. No gene is listed for this step.
Step 11: Sedoheptulose 7-phosphate + D-Glyceraldehyde 3-phosphate <=> D-Ribose 5-phosphate + D-Xylulose 5-phosphate (R01641, EC 2.2.1.1). Catalysed by transketolase: F7P10_01200.
Step 12: D-Ribose 5-phosphate <=> D-Ribulose 5-phosphate (R01056, EC 5.3.1.6). Catalysed by ribose 5-phosphate isomerase B: F7P10_08505, F7P10_39070.
Step 13: From the product of step 11: D-Xylulose 5-phosphate <=> D-Ribulose 5-phosphate. D-Ribulose 5-phosphate <=> D-Xylulose 5-phosphate (R01529, EC 5.1.3.1). Catalysed by ribulose-phosphate 3-epimerase: rpe (F7P10_36740).
Step 14: D-Ribulose 5-phosphate => D-Ribulose 1,5-bisphosphate. ATP + D-Ribulose 5-phosphate <=> ADP + D-Ribulose 1,5-bisphosphate (R01523, EC 2.7.1.19). Catalysed by phosphoribulokinase: F7P10_07000.

## Reaction sequence 2
Step 1: beta-D-Glucose 6-phosphate => D-Glucono-1,5-lactone 6-phosphate. beta-D-Glucose 6-phosphate + NADP+ <=> D-Glucono-1,5-lactone 6-phosphate + NADPH + H+ (R02736, EC 1.1.1.363, 1.1.1.49). Catalysed by glucose-6-phosphate 1-dehydrogenase: F7P10_01225. Alternatively: beta-D-Glucose 6-phosphate + NAD+ <=> D-Glucono-1,5-lactone 6-phosphate + NADH + H+ (R10907, EC 1.1.1.363). Catalysed by glucose-6-phosphate 1-dehydrogenase: F7P10_01225.
Step 2: D-Glucono-1,5-lactone 6-phosphate => 6-Phospho-D-gluconate. D-Glucono-1,5-lactone 6-phosphate + H2O <=> 6-Phospho-D-gluconate (R02035, EC 3.1.1.31). Catalysed by 6-phosphogluconolactonase: pgl (F7P10_01235).
Step 3: 6-Phospho-D-gluconate => D-Ribulose 5-phosphate. 6-Phospho-D-gluconate + NADP+ <=> D-Ribulose 5-phosphate + CO2 + NADPH + H+ (R01528, EC 1.1.1.44). Catalysed by 6-phosphogluconate dehydrogenase: gnd (F7P10_20540), gndA (F7P10_37675). Alternatively: 6-Phospho-D-gluconate + NAD+ <=> D-Ribulose 5-phosphate + CO2 + NADH + H+ (R10221, EC 1.1.1.343). Catalysed by 6-phosphogluconate dehydrogenase: gnd, gndA.
Step 4: D-Ribulose 5-phosphate <=> D-Xylulose 5-phosphate. Reaction R01529 (rpe), as in step 13 of reaction sequence 1.
Step 5: From the product of step 3: D-Ribulose 5-phosphate <=> D-Ribose 5-phosphate. Reaction R01056 (F7P10_08505, F7P10_39070), as in step 12 of reaction sequence 1.
Step 6: D-Ribose 5-phosphate + D-Xylulose 5-phosphate <=> Sedoheptulose 7-phosphate + D-Glyceraldehyde 3-phosphate. Reaction R01641 (F7P10_01200), as in step 11 of reaction sequence 1.
Step 7: Sedoheptulose 7-phosphate + D-Glyceraldehyde 3-phosphate <=> D-Erythrose 4-phosphate + D-Fructose 6-phosphate. Reaction R08575 (tal), as in step 9 of reaction sequence 1.
Step 8: D-Erythrose 4-phosphate + D-Xylulose 5-phosphate <=> D-Fructose 6-phosphate + D-Glyceraldehyde 3-phosphate. Reaction R01067 (F7P10_01200), as in step 7 of reaction sequence 1.
Step 9: D-Fructose 6-phosphate <=> alpha-D-Glucose 6-phosphate. alpha-D-Glucose 6-phosphate <=> D-Fructose 6-phosphate (R13199, EC 5.3.1.9). Catalysed by glucose-6-phosphate isomerase: F7P10_01210, F7P10_01215, F7P10_01220, F7P10_41355; glucose/mannose-6-phosphate isomerase: F7P10_11760.
Step 10: alpha-D-Glucose 6-phosphate <=> beta-D-Glucose 6-phosphate (R02739, EC 5.3.1.9). Catalysed by glucose-6-phosphate isomerase: F7P10_01210, F7P10_01215, F7P10_01220, F7P10_41355; glucose/mannose-6-phosphate isomerase: F7P10_11760.

## Reaction sequence 3
Step 1: alpha-D-Glucose => alpha-D-Glucose 6-phosphate. ATP + alpha-D-Glucose <=> ADP + alpha-D-Glucose 6-phosphate (R01786, EC 2.7.1.2). Catalysed by glucokinase: glk (F7P10_06090); glucokinase: F7P10_30160, F7P10_36405.
Step 2: alpha-D-Glucose 6-phosphate <=> D-Fructose 6-phosphate. Reaction R13199 (F7P10_01210, F7P10_01215, F7P10_01220, F7P10_41355, F7P10_11760), as in step 9 of reaction sequence 2.
Step 3: D-Fructose 6-phosphate => D-Fructose 1,6-bisphosphate. ATP + D-Fructose 6-phosphate <=> ADP + D-Fructose 1,6-bisphosphate (R00756, EC 2.7.1.11). Catalysed by ATP-dependent phosphofructokinase / diphosphate-dependent phosphofructokinase: F7P10_36460.
Step 4: D-Fructose 1,6-bisphosphate <=> Glycerone phosphate + D-Glyceraldehyde 3-phosphate. Reaction R01068 (fbaA), as in step 5 of reaction sequence 1.
Step 5: Glycerone phosphate <=> D-Glyceraldehyde 3-phosphate. Reaction R01015 (F7P10_01450, F7P10_39065), as in step 4 of reaction sequence 1.
Step 6: D-Glyceraldehyde 3-phosphate <=> 3-Phospho-D-glyceroyl phosphate. Reaction R01061 (gap), as in step 3 of reaction sequence 1.
Step 7: 3-Phospho-D-glyceroyl phosphate <=> 3-Phospho-D-glycerate. Reaction R01512 (F7P10_01455), as in step 2 of reaction sequence 1.
Step 8: 3-Phospho-D-glycerate <=> 2-Phospho-D-glycerate. 2-Phospho-D-glycerate <=> 3-Phospho-D-glycerate (R01518, EC 5.4.2.11). Catalysed by 2,3-bisphosphoglycerate-dependent phosphoglycerate mutase: F7P10_13500; 2,3-bisphosphoglycerate-dependent phosphoglycerate mutase: F7P10_07555.
Step 9: 2-Phospho-D-glycerate <=> Phosphoenolpyruvate. 2-Phospho-D-glycerate <=> Phosphoenolpyruvate + H2O (R00658, EC 4.2.1.11). Catalysed by enolase 1/2/3: F7P10_16060, F7P10_30030.
Step 10: Phosphoenolpyruvate => Pyruvate. ATP + Pyruvate <=> ADP + Phosphoenolpyruvate (R00200, EC 2.7.1.40). Catalysed by pyruvate kinase: pyk (F7P10_37355).

## Reaction sequence 4
Step 1: Acetyl-CoA + Oxaloacetate <=> Citrate. Citrate + CoA <=> Acetyl-CoA + H2O + Oxaloacetate (R00351, EC 2.3.3.1). Catalysed by citrate synthase: F7P10_12995, F7P10_39550.
Step 2: Citrate => Isocitrate. Citrate <=> cis-Aconitate + H2O (R01325, EC 4.2.1.3). Catalysed by aconitate hydratase: acnA (F7P10_05770), F7P10_39855. Then: Isocitrate <=> cis-Aconitate + H2O (R01900, EC 4.2.1.3). Catalysed by aconitate hydratase: acnA, F7P10_39855. Alternatively: Citrate <=> Isocitrate (R01324, EC 4.2.1.3). Catalysed by aconitate hydratase: acnA, F7P10_39855.
Step 3: Isocitrate => 2-Oxoglutarate. Isocitrate + NADP+ <=> Oxalosuccinate + NADPH + H+ (R01899, EC 1.1.1.42). Catalysed by isocitrate dehydrogenase: F7P10_12675. Then: Oxalosuccinate <=> 2-Oxoglutarate + CO2 (R00268, EC 1.1.1.42). Catalysed by isocitrate dehydrogenase: F7P10_12675. Alternatively: Isocitrate + NADP+ <=> 2-Oxoglutarate + CO2 + NADPH + H+ (R00267, EC 1.1.1.42). Catalysed by isocitrate dehydrogenase: F7P10_12675.
Step 4: 2-Oxoglutarate + Enzyme N6-(lipoyl)lysine => [Dihydrolipoyllysine-residue succinyltransferase] S-succinyldihydrolipoyllysine. 2-Oxoglutarate + Thiamin diphosphate <=> 3-Carboxy-1-hydroxypropyl-ThPP + CO2 (R00621, EC 1.2.4.2). Catalysed by multifunctional 2-oxoglutarate metabolism enzyme: F7P10_32280. Then: 3-Carboxy-1-hydroxypropyl-ThPP + Enzyme N6-(lipoyl)lysine <=> [Dihydrolipoyllysine-residue succinyltransferase] S-succinyldihydrolipoyllysine + Thiamin diphosphate (R03316, EC 1.2.4.2). Catalysed by multifunctional 2-oxoglutarate metabolism enzyme: F7P10_32280. Alternatively: 2-Oxoglutarate + Enzyme N6-(lipoyl)lysine <=> [Dihydrolipoyllysine-residue succinyltransferase] S-succinyldihydrolipoyllysine + CO2 (R01700, EC 1.2.4.2). Catalysed by multifunctional 2-oxoglutarate metabolism enzyme: F7P10_32280.
Step 5: [Dihydrolipoyllysine-residue succinyltransferase] S-succinyldihydrolipoyllysine => Succinyl-CoA + Enzyme N6-(dihydrolipoyl)lysine. Succinyl-CoA + Enzyme N6-(dihydrolipoyl)lysine <=> CoA + [Dihydrolipoyllysine-residue succinyltransferase] S-succinyldihydrolipoyllysine (R02570, EC 2.3.1.61). Catalysed by multifunctional 2-oxoglutarate metabolism enzyme: F7P10_32280.
Step 6: Enzyme N6-(dihydrolipoyl)lysine => Enzyme N6-(lipoyl)lysine. Enzyme N6-(dihydrolipoyl)lysine + NAD+ <=> Enzyme N6-(lipoyl)lysine + NADH + H+ (R07618, EC 1.8.1.4). Catalysed by dihydrolipoyl dehydrogenase: lpdA (F7P10_27960), lpdA (F7P10_36175).
- Alternative to steps 4-5: 2-Oxoglutarate <=> Succinyl-CoA. 2 Reduced ferredoxin + Succinyl-CoA + CO2 + 2 H+ <=> 2 Oxidized ferredoxin + 2-Oxoglutarate + CoA (R01197, EC 1.2.7.11, 1.2.7.3). Catalysed by 2-oxoglutarate/2-oxoacid ferredoxin oxidoreductase subunit alpha: F7P10_24605; 2-oxoglutarate/2-oxoacid ferredoxin oxidoreductase subunit beta: F7P10_24600.
Step 7: Succinyl-CoA <=> Succinate. ATP + Succinate + CoA <=> ADP + Orthophosphate + Succinyl-CoA (R00405, EC 6.2.1.5). Catalysed by succinyl-CoA synthetase alpha subunit: sucD (F7P10_12730); succinyl-CoA synthetase beta subunit: sucC (F7P10_12735).
Step 8: Succinate <=> Fumarate. Quinone + Succinate <=> Hydroquinone + Fumarate (R02164, EC 1.3.5.1). Catalysed by succinate dehydrogenase flavoprotein subunit: F7P10_30775, F7P10_30800; succinate dehydrogenase iron-sulfur subunit: F7P10_30780, F7P10_30795; succinate dehydrogenase cytochrome b subunit: F7P10_30805.
Step 9: Fumarate <=> (S)-Malate. (S)-Malate <=> Fumarate + H2O (R01082, EC 4.2.1.2). Catalysed by fumarate hydratase, class I: F7P10_30575; fumarate hydratase, class II: F7P10_30565.
Step 10: (S)-Malate <=> Oxaloacetate. (S)-Malate + NAD+ <=> Oxaloacetate + NADH + H+ (R00342, EC 1.1.1.37). Catalysed by malate dehydrogenase: F7P10_12670.

## Reaction sequence 5
Step 1: Acetyl-CoA + Oxaloacetate <=> Citrate. Reaction R00351 (F7P10_12995, F7P10_39550), as in step 1 of reaction sequence 4.
Step 2: Citrate => cis-Aconitate. Reaction R01325 (acnA, F7P10_39855), as in step 2 of reaction sequence 4.
Step 3: cis-Aconitate => Isocitrate. Reaction R01900 (acnA, F7P10_39855), as in step 2 of reaction sequence 4.
Step 4: Isocitrate => Glyoxylate. Isocitrate <=> Succinate + Glyoxylate (R00479, EC 4.1.3.1). Catalysed by isocitrate/methylisocitrate lyase: aceA (F7P10_41060).
Step 5: Acetyl-CoA + Glyoxylate <=> (S)-Malate. (S)-Malate + CoA <=> Acetyl-CoA + H2O + Glyoxylate (R00472, EC 2.3.3.9). Catalysed by malate synthase: F7P10_35295.
Step 6: (S)-Malate <=> Oxaloacetate. Reaction R00342 (F7P10_12670), as in step 10 of reaction sequence 4.

## Reaction sequence 6
Step 1: beta-D-Glucose 6-phosphate => D-Glucono-1,5-lactone 6-phosphate. Reaction R02736 (F7P10_01225), as in step 1 of reaction sequence 2.
Step 2: D-Glucono-1,5-lactone 6-phosphate => 6-Phospho-D-gluconate. Reaction R02035 (pgl), as in step 2 of reaction sequence 2.
Step 3: 6-Phospho-D-gluconate => 2-Dehydro-3-deoxy-6-phospho-D-gluconate. 6-Phospho-D-gluconate <=> 2-Dehydro-3-deoxy-6-phospho-D-gluconate + H2O (R02036, EC 4.2.1.12). Catalysed by phosphogluconate dehydratase: F7P10_06095.
Step 4: 2-Dehydro-3-deoxy-6-phospho-D-gluconate <=> D-Glyceraldehyde 3-phosphate + Pyruvate (R05605, EC 4.1.2.14). Catalysed by 2-dehydro-3-deoxyphosphogluconate aldolase / (4S)-4-hydroxy-2-oxoglutarate aldolase: eda (F7P10_06085), F7P10_08290.

## Reaction sequence 7
Step 1: Glycine + Lipoylprotein <=> [Protein]-S8-aminomethyldihydrolipoyllysine + CO2 (R03425, EC 1.4.4.2). Catalysed by glycine cleavage system P protein (glycine dehydrogenase): gcvP (F7P10_41485).
Step 2: [Protein]-S8-aminomethyldihydrolipoyllysine + Tetrahydrofolate <=> Dihydrolipoylprotein + 5,10-Methylenetetrahydrofolate + Ammonia (R04125, EC 2.1.2.10). Catalysed by glycine cleavage system T protein (aminomethyltransferase): gcvT (F7P10_27690).
Step 3: Dihydrolipoylprotein => Lipoylprotein. Dihydrolipoylprotein + NAD+ <=> Lipoylprotein + NADH + H+ (R03815, EC 1.8.1.4). Catalysed by dihydrolipoyl dehydrogenase: lpdA.
Step 4: From the substrate of step 2: Glycine + Tetrahydrofolate => Ammonia + 5,10-Methylenetetrahydrofolate. Glycine + Tetrahydrofolate + NAD+ <=> 5,10-Methylenetetrahydrofolate + Ammonia + CO2 + NADH + H+ (R01221, EC 1.4.1.27). Catalysed by glycine cleavage system P protein (glycine dehydrogenase): gcvP; dihydrolipoyl dehydrogenase: lpdA; glycine cleavage system T protein (aminomethyltransferase): gcvT; glycine cleavage system H protein: gcvH (F7P10_27685).

## Reaction sequence 8
Step 1: 3-Phospho-D-glycerate => 3-Phosphonooxypyruvate. 3-Phospho-D-glycerate + NAD+ <=> 3-Phosphonooxypyruvate + NADH + H+ (R01513, EC 1.1.1.95). Catalysed by D-3-phosphoglycerate dehydrogenase / 2-oxoglutarate reductase: F7P10_16070, F7P10_33200.
Step 2: 3-Phosphonooxypyruvate => O-Phospho-L-serine. O-Phospho-L-serine + 2-Oxoglutarate <=> 3-Phosphonooxypyruvate + L-Glutamate (R04173, EC 2.6.1.52). Catalysed by phosphoserine aminotransferase: F7P10_13005.
Step 3: O-Phospho-L-serine => L-Serine. O-Phospho-L-serine + H2O <=> L-Serine + Orthophosphate (R00582, EC 3.1.3.3). Catalysed by phosphoserine phosphatase: serB (F7P10_21500).

## Reaction sequence 9
Step 1: Propanoyl-CoA => (S)-Methylmalonyl-CoA. ATP + Propanoyl-CoA + HCO3- <=> ADP + Orthophosphate + (S)-Methylmalonyl-CoA (R01859, EC 6.4.1.3). Catalysed by acetyl-CoA/propionyl-CoA/long-chain acyl-CoA carboxylase, biotin carboxylase, biotin carboxyl carrier protein: F7P10_12400; propionyl-CoA/long-chain acyl-CoA carboxylase carboxyl transferase subunit: F7P10_12270; acyl-CoA carboxylase epsilon subunit: F7P10_12275.
Step 2: (S)-Methylmalonyl-CoA => (R)-Methylmalonyl-CoA. (R)-Methylmalonyl-CoA <=> (S)-Methylmalonyl-CoA (R02765, EC 5.1.99.1). Catalysed by methylmalonyl-CoA/ethylmalonyl-CoA epimerase: mce (F7P10_27380).
Step 3: (R)-Methylmalonyl-CoA <=> Succinyl-CoA (R00833, EC 5.4.99.2). Catalysed by methylmalonyl-CoA mutase: F7P10_40955, scpA (F7P10_40960).

## Reaction sequence 10 (genes listed for only part of it)
Step 1: Acetyl-CoA <=> Pyruvate. 2 Reduced ferredoxin + Acetyl-CoA + CO2 + 2 H+ <=> 2 Oxidized ferredoxin + Pyruvate + CoA (R01196, EC 1.2.7.11). Catalysed by 2-oxoglutarate/2-oxoacid ferredoxin oxidoreductase subunit alpha: F7P10_24605; 2-oxoglutarate/2-oxoacid ferredoxin oxidoreductase subunit beta: F7P10_24600.
Step 2: Pyruvate => Phosphoenolpyruvate. ATP + Pyruvate + Orthophosphate <=> AMP + Phosphoenolpyruvate + Diphosphate (R00206, EC 2.7.9.1). Catalysed by pyruvate, orthophosphate dikinase: F7P10_25260, ppdK (F7P10_35665).
Step 3: Phosphoenolpyruvate => Oxaloacetate. Orthophosphate + Oxaloacetate <=> H2O + Phosphoenolpyruvate + CO2 (R00345, EC 4.1.1.31). Catalysed by phosphoenolpyruvate carboxylase: F7P10_12265.
- Alternative to steps 2-3: Pyruvate => Oxaloacetate. ATP + Pyruvate + HCO3- <=> ADP + Orthophosphate + Oxaloacetate (R00344, EC 6.4.1.1). Catalysed by pyruvate carboxylase: F7P10_11480.
Step 4: Oxaloacetate <=> (S)-Malate. Reaction R00342 (F7P10_12670), as in step 10 of reaction sequence 4.
Step 5: (S)-Malate <=> Fumarate. Reaction R01082 (F7P10_30575, F7P10_30565), as in step 9 of reaction sequence 4.
Step 6: Fumarate <=> Succinate. Reaction R02164 (F7P10_30775, F7P10_30800, F7P10_30780, F7P10_30795, F7P10_30805), as in step 8 of reaction sequence 4.
Step 7: Succinate <=> Succinyl-CoA. Reaction R00405 (sucD, sucC), as in step 7 of reaction sequence 4.
Step 8: Succinyl-CoA <=> 2-Oxoglutarate. Reaction R01197 (F7P10_24605, F7P10_24600), as in the alternative to steps 4-5 of reaction sequence 4.
Step 9: 2-Oxoglutarate <=> Isocitrate. Reaction R00267 (F7P10_12675), as in step 3 of reaction sequence 4.
Step 10: Isocitrate => cis-Aconitate. Reaction R01900 (acnA, F7P10_39855), as in step 2 of reaction sequence 4.
Step 11: cis-Aconitate => Citrate. Reaction R01325 (acnA, F7P10_39855), as in step 2 of reaction sequence 4.
Step 12: Citrate => (3S)-Citryl-CoA. Reaction R01322. No gene is listed for this step.
Step 13: (3S)-Citryl-CoA => Oxaloacetate + Acetyl-CoA. Reaction R00354. No gene is listed for this step.

## Further reactions
- Acetyl-CoA => Malonyl-CoA. ATP + Acetyl-CoA + HCO3- <=> ADP + Orthophosphate + Malonyl-CoA (R00742, EC 6.4.1.2). Catalysed by acetyl-CoA carboxylase, biotin carboxylase subunit: F7P10_32080; acetyl-CoA/propionyl-CoA/long-chain acyl-CoA carboxylase, biotin carboxylase, biotin carboxyl carrier protein: F7P10_12400.
- 2-Methylfumaryl-CoA <=> 3-Methylfumaryl-CoA (R09283, EC 5.4.1.3). Catalysed by 2-methylfumaryl-CoA isomerase: F7P10_36610.
- 3-Methylfumaryl-CoA => (3S)-Citramalyl-CoA. 3-Methylfumaryl-CoA + H2O <=> (3S)-Citramalyl-CoA (R09282, EC 4.2.1.153). Catalysed by 3-methylfumaryl-CoA hydratase: F7P10_39315.
- Crotonoyl-CoA <=> (S)-3-Hydroxybutanoyl-CoA. (S)-3-Hydroxybutanoyl-CoA <=> Crotonoyl-CoA + H2O (R03026, EC 4.2.1.150). Catalysed by short-chain-enoyl-CoA hydratase: F7P10_26840.
- Acetoacetyl-CoA <=> Acetyl-CoA. 2 Acetyl-CoA <=> CoA + Acetoacetyl-CoA (R00238, EC 2.3.1.9). Catalysed by acetyl-CoA C-acetyltransferase: F7P10_12955, F7P10_14860, F7P10_22245, F7P10_26220, F7P10_27385, F7P10_28495, F7P10_29425, F7P10_30080, F7P10_32455, F7P10_38590, F7P10_39305.
- (2S)-Ethylmalonyl-CoA <=> (2R)-Ethylmalonyl-CoA (R09979, EC 5.1.99.1). Catalysed by methylmalonyl-CoA/ethylmalonyl-CoA epimerase: mce.
- D-Ribulose 1,5-bisphosphate => 2-Phosphoglycolate + 3-Phospho-D-glycerate. D-Ribulose 1,5-bisphosphate + Oxygen <=> 3-Phospho-D-glycerate + 2-Phosphoglycolate (R03140, EC 4.1.1.39). Catalysed by ribulose-bisphosphate carboxylase large chain: F7P10_06970; ribulose-bisphosphate carboxylase small chain: F7P10_06965.
- Hydrogen peroxide => Oxygen. 2 Hydrogen peroxide <=> Oxygen + 2 H2O (R00009, EC 1.11.1.6). Catalysed by catalase: F7P10_21240, F7P10_21620, F7P10_37725.
- Glycine => L-Serine. 5,10-Methylenetetrahydrofolate + Glycine + H2O <=> Tetrahydrofolate + L-Serine (R00945, EC 2.1.2.1). Catalysed by glycine hydroxymethyltransferase: F7P10_01415, F7P10_27680.
- (S)-Malate <=> Pyruvate. (S)-Malate + NAD+ <=> Pyruvate + CO2 + NADH + H+ (R00214, EC 1.1.1.38). Catalysed by malate dehydrogenase (oxaloacetate-decarboxylating): F7P10_27440, F7P10_32240.
- 5,10-Methylenetetrahydromethanopterin => 5-Methyl-5,6,7,8-tetrahydromethanopterin. 5,10-Methylenetetrahydromethanopterin + Reduced coenzyme F420 <=> 5-Methyl-5,6,7,8-tetrahydromethanopterin + Coenzyme F420 (R04464, EC 1.5.98.2). Catalysed by 5,10-methylenetetrahydromethanopterin reductase: F7P10_01995, F7P10_02275, F7P10_05375, F7P10_37955.
- Acetate <=> Acetyl phosphate. ATP + Acetate <=> ADP + Acetyl phosphate (R00315, EC 2.7.2.1). Catalysed by acetate kinase: F7P10_29690.
- Acetate => Acetyl-CoA. ATP + Acetate + CoA <=> AMP + Diphosphate + Acetyl-CoA (R00235, EC 6.2.1.1). Catalysed by acetyl-CoA synthetase: acs (F7P10_21405), F7P10_22180.
- 10-Formyltetrahydrofolate => 5,10-Methenyltetrahydrofolate. 5,10-Methenyltetrahydrofolate + H2O <=> 10-Formyltetrahydrofolate + H+ (R01655, EC 3.5.4.9). Catalysed by methylenetetrahydrofolate dehydrogenase (NADP+) / methenyltetrahydrofolate cyclohydrolase: F7P10_12700.
- 5,10-Methenyltetrahydrofolate => 5,10-Methylenetetrahydrofolate. 5,10-Methylenetetrahydrofolate + NADP+ <=> 5,10-Methenyltetrahydrofolate + NADPH (R01220, EC 1.5.1.5). Catalysed by methylenetetrahydrofolate dehydrogenase (NADP+) / methenyltetrahydrofolate cyclohydrolase: F7P10_12700.
- 5,10-Methylenetetrahydrofolate => 5-Methyltetrahydrofolate. 5-Methyltetrahydrofolate + NAD+ <=> 5,10-Methylenetetrahydrofolate + NADH + H+ (R07168, EC 1.5.1.54). Catalysed by methylenetetrahydrofolate reductase (NADH): metF (F7P10_36575).
- Propanoyl-CoA => Propenoyl-CoA. Propanoyl-CoA + Oxygen <=> Propenoyl-CoA + Hydrogen peroxide (R12356, EC 1.3.3.6). Catalysed by acyl-CoA oxidase: F7P10_00150.
- 3-Oxopropanoate => Acetyl-CoA. 3-Oxopropanoate + CoA + NAD+ <=> Acetyl-CoA + CO2 + NADH + H+ (R00705, EC 1.2.1.18, 1.2.1.27). Catalysed by malonate-semialdehyde dehydrogenase (acetylating) / methylmalonate-semialdehyde dehydrogenase: F7P10_02530, F7P10_02930, F7P10_03200.
- 3-Oxopropanoate => Acetyl-CoA. 3-Oxopropanoate + CoA + NADP+ <=> Acetyl-CoA + CO2 + NADPH + H+ (R00706, EC 1.2.1.18). Catalysed by malonate-semialdehyde dehydrogenase (acetylating) / methylmalonate-semialdehyde dehydrogenase: F7P10_02530, F7P10_02930, F7P10_03200.
- 2-Dehydro-3-deoxy-D-gluconate => 2-Dehydro-3-deoxy-6-phospho-D-gluconate. ATP + 2-Dehydro-3-deoxy-D-gluconate <=> ADP + 2-Dehydro-3-deoxy-6-phospho-D-gluconate (R01541, EC 2.7.1.45). Catalysed by 2-dehydro-3-deoxygluconokinase: F7P10_22155, F7P10_32160.
- O-Acetyl-L-serine + Hydrogen sulfide => L-Cysteine. O-Acetyl-L-serine + Hydrogen sulfide <=> L-Cysteine + Acetate (R00897, EC 2.5.1.47). Catalysed by cysteine synthase: F7P10_27705.
- D-Ribose 5-phosphate <=> 5-Phospho-alpha-D-ribose 1-diphosphate. ATP + D-Ribose 5-phosphate <=> AMP + 5-Phospho-alpha-D-ribose 1-diphosphate (R01049, EC 2.7.6.1). Catalysed by ribose-phosphate pyrophosphokinase: F7P10_29870.
- 2-Oxoglutarate <=> L-Glutamate. L-Glutamate + NADP+ + H2O <=> 2-Oxoglutarate + Ammonia + NADPH + H+ (R00248, EC 1.4.1.3). Catalysed by glutamate dehydrogenase (NAD(P)+): F7P10_16270.
- (Z)-But-2-ene-1,2,3-tricarboxylate <=> (2S,3R)-3-Hydroxybutane-1,2,3-tricarboxylate. (2S,3R)-3-Hydroxybutane-1,2,3-tricarboxylate <=> (Z)-But-2-ene-1,2,3-tricarboxylate + H2O (R04425, EC 4.2.1.99). Catalysed by aconitate hydratase A / 2-methylisocitrate dehydratase: acnA.
- Pyruvate => Acetyl-CoA. Pyruvate + CoA + NAD+ <=> Acetyl-CoA + CO2 + NADH + H+ (R00209, EC 1.2.1.104). Catalysed by pyruvate dehydrogenase E1 component subunit alpha: pdhA (F7P10_06385); pyruvate dehydrogenase E1 component subunit beta: F7P10_06390; pyruvate dehydrogenase E1 component: aceE (F7P10_07035); dihydrolipoyl dehydrogenase: lpdA; pyruvate dehydrogenase E2 component (dihydrolipoyllysine-residue acetyltransferase): F7P10_06395, sucB (F7P10_36170).
- Butanoyl-CoA => Crotonoyl-CoA. Butanoyl-CoA + FAD <=> FADH2 + Crotonoyl-CoA (R01175, EC 1.3.3.6). Catalysed by acyl-CoA oxidase: F7P10_00150.
- Crotonoyl-CoA => Butanoyl-CoA. Butanoyl-CoA + NADP+ <=> Crotonoyl-CoA + NADPH + H+ (R09738, EC 1.3.1.86). Catalysed by crotonyl-CoA reductase: ccrA (F7P10_02800), ccrA (F7P10_21870).
- (S)-3-Hydroxybutanoyl-CoA <=> Acetoacetyl-CoA. (S)-3-Hydroxybutanoyl-CoA + NADP+ <=> Acetoacetyl-CoA + NADPH + H+ (R01976, EC 1.1.1.157). Catalysed by 3-hydroxybutyryl-CoA dehydrogenase: F7P10_02810, F7P10_22230, F7P10_27350.
- 2-Oxoglutarate => Succinyl-CoA. 2-Oxoglutarate + CoA + NAD+ <=> Succinyl-CoA + CO2 + NADH + H+ (R08549, EC 1.2.1.105). Catalysed by dihydrolipoyl dehydrogenase: lpdA; multifunctional 2-oxoglutarate metabolism enzyme: F7P10_32280.
- alpha-D-Glucose 6-phosphate <=> beta-D-Fructose 6-phosphate (R02740, EC 5.3.1.9). Catalysed by glucose-6-phosphate isomerase: F7P10_01210, F7P10_01215, F7P10_01220, F7P10_41355; glucose/mannose-6-phosphate isomerase: F7P10_11760.
- L-Serine => Ammonia + Pyruvate. L-Serine <=> Pyruvate + Ammonia (R00220, EC 4.3.1.17, 4.3.1.19). Catalysed by L-serine dehydratase: F7P10_27675; threonine dehydratase: F7P10_04775, F7P10_11450, F7P10_24355, F7P10_30430.
- Ammonia => Carbamoyl phosphate. ATP + Ammonia + HCO3- <=> ADP + Carbamoyl phosphate + H2O (R00150, EC 2.7.2.2). Catalysed by carbamate kinase: arcC (F7P10_01155).
- Formate => CO2. Formate + NAD+ <=> H+ + CO2 + NADH (R00519, EC 1.17.1.9). Catalysed by formate dehydrogenase major subunit: F7P10_08365, F7P10_08370; formate dehydrogenase iron-sulfur subunit: F7P10_03255; formate dehydrogenase subunit gamma: F7P10_07505.
- D-Gluconic acid => 6-Phospho-D-gluconate. ATP + D-Gluconic acid <=> ADP + 6-Phospho-D-gluconate (R01737, EC 2.7.1.12). Catalysed by gluconokinase: F7P10_27465.
- Formaldehyde => Formate. Formaldehyde + NAD+ + H2O <=> Formate + NADH + H+ (R00604, EC 1.2.1.46). Catalysed by glutathione-independent formaldehyde dehydrogenase: fdhA (F7P10_09585).
- Formaldehyde => Formate. S-(Hydroxymethyl)glutathione + NAD+ <=> S-Formylglutathione + NADH + H+ (R06983, EC 1.1.1.284). Catalysed by S-(hydroxymethyl)glutathione dehydrogenase / alcohol dehydrogenase: F7P10_03110.
- D-Glucono-1,5-lactone => D-Gluconic acid. D-Glucono-1,5-lactone + H2O <=> D-Gluconic acid (R01519, EC 3.1.1.17). Catalysed by gluconolactonase: F7P10_22685.

## Other genes on the map
- F7P10_29130: glucose 1-dehydrogenase [K22969; EC 1.1.1.47]

This pathway is Carbon metabolism - Actinomadura sp. WMMB 499.
KEGG pathway actw01200
Class: Pathway map

## Modules complete in this genome
- Serine biosynthesis, glycerate-3P => serine (M00020)
- Citrate cycle, first carbon oxidation, oxaloacetate => 2-oxoglutarate (M00010)
- Citrate cycle, second carbon oxidation, 2-oxoglutarate => oxaloacetate (M00011)
- Glyoxylate cycle (M00012)
- Glycolysis, core module involving three-carbon compounds (M00002)
- Pentose phosphate pathway (Pentose phosphate cycle) (M00004)
- PRPP biosynthesis, ribose-5P => PRPP (M00005)
- Pentose phosphate pathway, oxidative phase, glucose-6P => ribulose-5P (M00006)
- Glycolysis (Embden-Meyerhof pathway), glucose => pyruvate (M00001)
- Pentose phosphate pathway, non-oxidative phase, fructose-6P => ribose-5P (M00007)
- Entner-Doudoroff pathway, glucose-6P => glyceraldehyde-3P + pyruvate (M00008)
- Citrate cycle (TCA cycle, Krebs cycle) (M00009)
- Propanoyl-CoA metabolism, propanoyl-CoA => succinyl-CoA (M00741)
- Glycine cleavage system (M00621)
- CAM (Crassulacean acid metabolism), dark (M00168)
- Pyruvate oxidation, pyruvate => acetyl-CoA (M00307)
- Reductive pentose phosphate cycle (Calvin cycle) (M00165)
